Path2Models BMID000000140704: alpha-Linolenic acid metabolism
Organism: Mycobacterium sp. (strain MCS)
13 reactions and 56 genes.
The model assigns no subsystems; reactions are grouped by the KEGG pathway of their KEGG reaction, so a group may be only a fragment of its pathway. Arrows are two-way because the pipeline did not curate directions.

reaction | equation | compartment | EC | gene rule | PMID
R07896 | FADH2 + OPC4-trans-2-enoyl-CoA <=> OPC4-CoA + FAD | intracellular | 1.3.3.6 | Mmcs_3435 | -
R07895 | CoA + OPC6-3-ketoacyl-CoA <=> acetyl-CoA(4-) + OPC4-CoA | intracellular | 2.3.1.16 | Mmcs_2317 or Mmcs_3741 or Mmcs_4080 or Mmcs_4174 or MetaCyc_GHQ8_244_MONOMER or MetaCyc_GHQ8_2335_MONOMER or MetaCyc_GHQ8_3778_MONOMER or MetaCyc_GHQ8_4122_MONOMER | -
R07899 | CoA + OPC4-3-ketoacyl-CoA <=> acetyl-CoA(4-) + jasmonoyl-CoA | intracellular | 2.3.1.16 | Mmcs_2317 or Mmcs_3741 or Mmcs_4080 or Mmcs_4174 or MetaCyc_GHQ8_244_MONOMER or MetaCyc_GHQ8_2335_MONOMER or MetaCyc_GHQ8_3778_MONOMER or MetaCyc_GHQ8_4122_MONOMER | -
R07902 | H2O + jasmonoyl-CoA <=> H(+) + CoA + (+)-7-iso-jasmonate | intracellular | 3.1.2.20, 3.2.1.- | MetaCyc_GHQ8_1992_MONOMER or MetaCyc_GHQ8_3018_MONOMER or MetaCyc_GHQ8_3067_MONOMER or MetaCyc_GHQ8_4904_MONOMER | -
R07891 | CoA + OPC8-3-ketoacyl-CoA <=> acetyl-CoA(4-) + OPC6-CoA | intracellular | 2.3.1.16 | Mmcs_2317 or Mmcs_3741 or Mmcs_4080 or Mmcs_4174 or MetaCyc_GHQ8_244_MONOMER or MetaCyc_GHQ8_2335_MONOMER or MetaCyc_GHQ8_3778_MONOMER or MetaCyc_GHQ8_4122_MONOMER | -
R07892 | FADH2 + OPC6-trans-2-enoyl-CoA <=> OPC6-CoA + FAD | intracellular | 1.3.3.6 | Mmcs_3435 | -
R07888 | FADH2 + OPC8-trans-2-enoyl-CoA <=> OPC8-CoA + FAD | intracellular | 1.3.3.6 | Mmcs_3435 | -
R07889 | H2O + OPC8-trans-2-enoyl-CoA <=> OPC8-3-hydroxyacyl-CoA | intracellular | 4.2.1.17, 4.2.1.74 | MetaCyc_GHQ8_181_MONOMER or MetaCyc_GHQ8_1776_MONOMER or MetaCyc_GHQ8_1777_MONOMER or MetaCyc_GHQ8_1778_MONOMER or MetaCyc_GHQ8_1780_MONOMER or MetaCyc_GHQ8_1911_MONOMER or MetaCyc_GHQ8_2682_MONOMER or MetaCyc_GHQ8_2778_MONOMER or MetaCyc_GHQ8_3236_MONOMER or MetaCyc_GHQ8_3572_MONOMER or MetaCyc_GHQ8_3800_MONOMER or MetaCyc_GHQ8_3855_MONOMER or MetaCyc_GHQ8_4445_MONOMER or MetaCyc_GHQ8_309_MONOMER or MetaCyc_GHQ8_620_MONOMER or MetaCyc_GHQ8_917_MONOMER or MetaCyc_GHQ8_985_MONOMER or MetaCyc_GHQ8_987_MONOMER or MetaCyc_GHQ8_1263_MONOMER or MetaCyc_GHQ8_1510_MONOMER or MetaCyc_GHQ8_1573_MONOMER or MetaCyc_GHQ8_1783_MONOMER or MetaCyc_GHQ8_1785_MONOMER or MetaCyc_GHQ8_1870_MONOMER or MetaCyc_GHQ8_2102_MONOMER or MetaCyc_GHQ8_2463_MONOMER or MetaCyc_GHQ8_3361_MONOMER or MetaCyc_GHQ8_3658_MONOMER or MetaCyc_GHQ8_3695_MONOMER or MetaCyc_GHQ8_3790_MONOMER or MetaCyc_GHQ8_4112_MONOMER or MetaCyc_GHQ8_4121_MONOMER or MetaCyc_GHQ8_4197_MONOMER or MetaCyc_GHQ8_4198_MONOMER or MetaCyc_GHQ8_4354_MONOMER or MetaCyc_GHQ8_4477_MONOMER or MetaCyc_GHQ8_4659_MONOMER or MetaCyc_GHQ8_4680_MONOMER or MetaCyc_GHQ8_4735_MONOMER or MetaCyc_GHQ8_5044_MONOMER | -
R07890 | H(+) + NADH(2-) + OPC8-3-ketoacyl-CoA <=> OPC8-3-hydroxyacyl-CoA + NAD(+) | intracellular | 1.1.1.211, 1.1.1.35 | MetaCyc_GHQ8_1526_MONOMER or MetaCyc_GHQ8_642_MONOMER or MetaCyc_GHQ8_4539_MONOMER | -
R07898 | H(+) + NADH(2-) + OPC4-3-ketoacyl-CoA <=> OPC4-3-hydroxyacyl-CoA + NAD(+) | intracellular | 1.1.1.211, 1.1.1.35 | MetaCyc_GHQ8_1526_MONOMER or MetaCyc_GHQ8_642_MONOMER or MetaCyc_GHQ8_4539_MONOMER | -
R07897 | H2O + OPC4-trans-2-enoyl-CoA <=> OPC4-3-hydroxyacyl-CoA | intracellular | 4.2.1.17, 4.2.1.74 | MetaCyc_GHQ8_181_MONOMER or MetaCyc_GHQ8_1776_MONOMER or MetaCyc_GHQ8_1777_MONOMER or MetaCyc_GHQ8_1778_MONOMER or MetaCyc_GHQ8_1780_MONOMER or MetaCyc_GHQ8_1911_MONOMER or MetaCyc_GHQ8_2682_MONOMER or MetaCyc_GHQ8_2778_MONOMER or MetaCyc_GHQ8_3236_MONOMER or MetaCyc_GHQ8_3572_MONOMER or MetaCyc_GHQ8_3800_MONOMER or MetaCyc_GHQ8_3855_MONOMER or MetaCyc_GHQ8_4445_MONOMER or MetaCyc_GHQ8_309_MONOMER or MetaCyc_GHQ8_620_MONOMER or MetaCyc_GHQ8_917_MONOMER or MetaCyc_GHQ8_985_MONOMER or MetaCyc_GHQ8_987_MONOMER or MetaCyc_GHQ8_1263_MONOMER or MetaCyc_GHQ8_1510_MONOMER or MetaCyc_GHQ8_1573_MONOMER or MetaCyc_GHQ8_1783_MONOMER or MetaCyc_GHQ8_1785_MONOMER or MetaCyc_GHQ8_1870_MONOMER or MetaCyc_GHQ8_2102_MONOMER or MetaCyc_GHQ8_2463_MONOMER or MetaCyc_GHQ8_3361_MONOMER or MetaCyc_GHQ8_3658_MONOMER or MetaCyc_GHQ8_3695_MONOMER or MetaCyc_GHQ8_3790_MONOMER or MetaCyc_GHQ8_4112_MONOMER or MetaCyc_GHQ8_4121_MONOMER or MetaCyc_GHQ8_4197_MONOMER or MetaCyc_GHQ8_4198_MONOMER or MetaCyc_GHQ8_4354_MONOMER or MetaCyc_GHQ8_4477_MONOMER or MetaCyc_GHQ8_4659_MONOMER or MetaCyc_GHQ8_4680_MONOMER or MetaCyc_GHQ8_4735_MONOMER or MetaCyc_GHQ8_5044_MONOMER | -
R07894 | H(+) + NADH(2-) + OPC6-3-ketoacyl-CoA <=> OPC6-3-hydroxyacyl-CoA + NAD(+) | intracellular | 1.1.1.211, 1.1.1.35 | MetaCyc_GHQ8_1526_MONOMER or MetaCyc_GHQ8_642_MONOMER or MetaCyc_GHQ8_4539_MONOMER | -
R07893 | H2O + OPC6-trans-2-enoyl-CoA <=> OPC6-3-hydroxyacyl-CoA | intracellular | 4.2.1.17, 4.2.1.74 | MetaCyc_GHQ8_181_MONOMER or MetaCyc_GHQ8_1776_MONOMER or MetaCyc_GHQ8_1777_MONOMER or MetaCyc_GHQ8_1778_MONOMER or MetaCyc_GHQ8_1780_MONOMER or MetaCyc_GHQ8_1911_MONOMER or MetaCyc_GHQ8_2682_MONOMER or MetaCyc_GHQ8_2778_MONOMER or MetaCyc_GHQ8_3236_MONOMER or MetaCyc_GHQ8_3572_MONOMER or MetaCyc_GHQ8_3800_MONOMER or MetaCyc_GHQ8_3855_MONOMER or MetaCyc_GHQ8_4445_MONOMER or MetaCyc_GHQ8_309_MONOMER or MetaCyc_GHQ8_620_MONOMER or MetaCyc_GHQ8_917_MONOMER or MetaCyc_GHQ8_985_MONOMER or MetaCyc_GHQ8_987_MONOMER or MetaCyc_GHQ8_1263_MONOMER or MetaCyc_GHQ8_1510_MONOMER or MetaCyc_GHQ8_1573_MONOMER or MetaCyc_GHQ8_1783_MONOMER or MetaCyc_GHQ8_1785_MONOMER or MetaCyc_GHQ8_1870_MONOMER or MetaCyc_GHQ8_2102_MONOMER or MetaCyc_GHQ8_2463_MONOMER or MetaCyc_GHQ8_3361_MONOMER or MetaCyc_GHQ8_3658_MONOMER or MetaCyc_GHQ8_3695_MONOMER or MetaCyc_GHQ8_3790_MONOMER or MetaCyc_GHQ8_4112_MONOMER or MetaCyc_GHQ8_4121_MONOMER or MetaCyc_GHQ8_4197_MONOMER or MetaCyc_GHQ8_4198_MONOMER or MetaCyc_GHQ8_4354_MONOMER or MetaCyc_GHQ8_4477_MONOMER or MetaCyc_GHQ8_4659_MONOMER or MetaCyc_GHQ8_4680_MONOMER or MetaCyc_GHQ8_4735_MONOMER or MetaCyc_GHQ8_5044_MONOMER | -

Genes: Mmcs_3435, Mmcs_2317, Mmcs_3741, Mmcs_4080, Mmcs_4174, MetaCyc_GHQ8_244_MONOMER, MetaCyc_GHQ8_2335_MONOMER, MetaCyc_GHQ8_3778_MONOMER, MetaCyc_GHQ8_4122_MONOMER, MetaCyc_GHQ8_181_MONOMER, MetaCyc_GHQ8_1776_MONOMER, MetaCyc_GHQ8_1777_MONOMER, MetaCyc_GHQ8_1778_MONOMER, MetaCyc_GHQ8_1780_MONOMER, MetaCyc_GHQ8_1911_MONOMER, MetaCyc_GHQ8_2682_MONOMER, MetaCyc_GHQ8_2778_MONOMER, MetaCyc_GHQ8_3236_MONOMER, MetaCyc_GHQ8_3572_MONOMER, MetaCyc_GHQ8_3800_MONOMER, MetaCyc_GHQ8_3855_MONOMER, MetaCyc_GHQ8_4445_MONOMER, MetaCyc_GHQ8_309_MONOMER, MetaCyc_GHQ8_620_MONOMER, MetaCyc_GHQ8_917_MONOMER, MetaCyc_GHQ8_985_MONOMER, MetaCyc_GHQ8_987_MONOMER, MetaCyc_GHQ8_1263_MONOMER, MetaCyc_GHQ8_1510_MONOMER, MetaCyc_GHQ8_1573_MONOMER, MetaCyc_GHQ8_1783_MONOMER, MetaCyc_GHQ8_1785_MONOMER, MetaCyc_GHQ8_1870_MONOMER, MetaCyc_GHQ8_2102_MONOMER, MetaCyc_GHQ8_2463_MONOMER, MetaCyc_GHQ8_3361_MONOMER, MetaCyc_GHQ8_3658_MONOMER, MetaCyc_GHQ8_3695_MONOMER, MetaCyc_GHQ8_3790_MONOMER, MetaCyc_GHQ8_4112_MONOMER, MetaCyc_GHQ8_4121_MONOMER, MetaCyc_GHQ8_4197_MONOMER, MetaCyc_GHQ8_4198_MONOMER, MetaCyc_GHQ8_4354_MONOMER, MetaCyc_GHQ8_4477_MONOMER, MetaCyc_GHQ8_4659_MONOMER, MetaCyc_GHQ8_4680_MONOMER, MetaCyc_GHQ8_4735_MONOMER, MetaCyc_GHQ8_5044_MONOMER, MetaCyc_GHQ8_1992_MONOMER, MetaCyc_GHQ8_3018_MONOMER, MetaCyc_GHQ8_3067_MONOMER, MetaCyc_GHQ8_4904_MONOMER, MetaCyc_GHQ8_1526_MONOMER, MetaCyc_GHQ8_642_MONOMER, MetaCyc_GHQ8_4539_MONOMER